Glutathione metabolism in Enterococcus faecium TX1330
Subsystem of AGORA 1.03 Enterococcus faecium TX1330, a genome-scale metabolic model of Enterococcus faecium TX1330. It holds 5 reactions and 6 genes.

1. Alanyl Aminopeptidase (Cys-Gly), EC 3.4.11.1, 3.4.11.2, 3.4.11.23
   L-cysteinylglycine + H2O → L-cysteine + Glycine  (cytosol)
   Genes: 525279.3.peg.1971 or 525279.3.peg.2338 or 525279.3.peg.2386

2. Gamma-Glutamylcysteine Synthetase, EC 6.3.2.2
   ATP + L-cysteine + L-glutamate(1-) → ADP + gamma-L-Glutamyl-L-cysteine + H+ + phosphate  (cytosol)
   Genes: 525279.3.peg.1596

3. Glutathione Synthetase, EC 6.3.2.3
   ATP + gamma-L-Glutamyl-L-cysteine + Glycine → ADP + Reduced glutathione + H+ + phosphate  (cytosol)
   Genes: 525279.3.peg.1596

4. Glutathione Peroxidase
   2 Reduced glutathione + Hydrogen peroxide → Oxidized glutathione + 2 H2O  (cytosol)
   Genes: 525279.3.peg.1132

5. glutathione disulfide reductase
   2 Reduced glutathione + NADP+ ⇌ Oxidized glutathione + H+ + NADPH  (cytosol)
   Genes: 525279.3.peg.2243